Sulfur cycle - Methylovirgula ligni
KEGG pathway mlg01320
Organism: Methylovirgula ligni (Prokaryotes > Bacteria > Alphaproteobacteria > Methylovirgula)
Genes are placed on KEGG's reference pathway by orthology. The organism may not use every step.
Class: Pathway map

## Assimilatory sulfate reduction, sulfate => H2S (module M00176, partly present)
Step 1: Sulfate => Adenylyl sulfate. ATP + Sulfate <=> Diphosphate + Adenylyl sulfate (R00529, EC 2.7.7.4). Catalysed by bifunctional enzyme CysN/CysC: CWB41_06285; sulfate adenylyltransferase subunit 2: CWB41_06280.
Step 2: Adenylyl sulfate => 3'-Phosphoadenylyl sulfate. ATP + Adenylyl sulfate <=> ADP + 3'-Phosphoadenylyl sulfate (R00509, EC 2.7.1.25). Catalysed by bifunctional enzyme CysN/CysC: CWB41_06285.
Step 3: 3'-Phosphoadenylyl sulfate => Sulfite. Thioredoxin + 3'-Phosphoadenylyl sulfate <=> Thioredoxin disulfide + Sulfite + Adenosine 3',5'-bisphosphate (R02021, EC 1.8.4.8). Catalysed by phosphoadenosine phosphosulfate reductase: CWB41_14710.
Step 4: Sulfite => Hydrogen sulfide. Hydrogen sulfide + 3 NADP+ + 3 H2O <=> Sulfite + 3 NADPH + 3 H+ (R00858, EC 1.8.1.2). Catalysed by sulfite reductase (NADPH) hemoprotein beta-component: CWB41_14705.

## Further reactions
  Thiosulfate => Sulfate. Thiosulfate + 5 H2O + 8 Ferricytochrome c <=> 2 Sulfate + 8 Ferrocytochrome c + 10 H+ (R10151). Catalysed by sulfur-oxidizing protein SoxY: CWB41_06115.
  Hydrogen sulfide => L-Cysteine. O-Acetyl-L-serine + Hydrogen sulfide <=> L-Cysteine + Acetate (R00897, EC 2.5.1.47). Catalysed by cysteine synthase: cysK (CWB41_02045), CWB41_13750.

## Modules complete in this genome
  Cysteine biosynthesis, serine => cysteine (M00021)
